# Fatty acid degradation - Yersinia pseudotuberculosis MD67
KEGG pathway ypu00071
Organism: Yersinia pseudotuberculosis MD67 (Prokaryotes > Bacteria > Enterobacteria > Yersinia)
Genes are placed on KEGG's reference pathway by orthology. The organism may not use every step.
Class: Metabolism > Lipid metabolism

## beta-Oxidation (module M00087, complete in this genome)
(1) Palmitoyl-CoA => trans-Hexadec-2-enoyl-CoA. Palmitoyl-CoA + FAD <=> trans-Hexadec-2-enoyl-CoA + FADH2 (R01279, EC 1.3.99.-). Catalysed by acyl-CoA dehydrogenase: BZ21_128.
(2) trans-Hexadec-2-enoyl-CoA <=> (S)-3-Hydroxyhexadecanoyl-CoA. (S)-3-Hydroxyhexadecanoyl-CoA <=> trans-Hexadec-2-enoyl-CoA + H2O (R04738, EC 4.2.1.17). Catalysed by 3-hydroxyacyl-CoA dehydrogenase / enoyl-CoA hydratase / 3-hydroxybutyryl-CoA epimerase: fadJ (BZ21_1932); 3-hydroxyacyl-CoA dehydrogenase / enoyl-CoA hydratase / 3-hydroxybutyryl-CoA epimerase / enoyl-CoA isomerase: fadB (BZ21_3624).
(3) (S)-3-Hydroxyhexadecanoyl-CoA <=> 3-Oxopalmitoyl-CoA. (S)-3-Hydroxyhexadecanoyl-CoA + NAD+ <=> 3-Oxopalmitoyl-CoA + NADH + H+ (R04737, EC 1.1.1.35). Catalysed by 3-hydroxyacyl-CoA dehydrogenase / enoyl-CoA hydratase / 3-hydroxybutyryl-CoA epimerase: fadJ; 3-hydroxyacyl-CoA dehydrogenase / enoyl-CoA hydratase / 3-hydroxybutyryl-CoA epimerase / enoyl-CoA isomerase: fadB.
(4) 3-Oxopalmitoyl-CoA <=> Tetradecanoyl-CoA + Acetyl-CoA. Tetradecanoyl-CoA + Acetyl-CoA <=> CoA + 3-Oxopalmitoyl-CoA (R03991, EC 2.3.1.16). Catalysed by acetyl-CoA acyltransferase: fadI (BZ21_1933), fadA (BZ21_3623).
(5) Tetradecanoyl-CoA => trans-Tetradec-2-enoyl-CoA. Tetradecanoyl-CoA + FAD <=> trans-Tetradec-2-enoyl-CoA + FADH2 (R03990, EC 1.3.99.-). Catalysed by acyl-CoA dehydrogenase: BZ21_128.
(6) trans-Tetradec-2-enoyl-CoA <=> (S)-3-Hydroxytetradecanoyl-CoA. (S)-3-Hydroxytetradecanoyl-CoA <=> trans-Tetradec-2-enoyl-CoA + H2O (R04740, EC 4.2.1.17). Catalysed by 3-hydroxyacyl-CoA dehydrogenase / enoyl-CoA hydratase / 3-hydroxybutyryl-CoA epimerase: fadJ; 3-hydroxyacyl-CoA dehydrogenase / enoyl-CoA hydratase / 3-hydroxybutyryl-CoA epimerase / enoyl-CoA isomerase: fadB.
(7) (S)-3-Hydroxytetradecanoyl-CoA <=> 3-Oxotetradecanoyl-CoA. (S)-3-Hydroxytetradecanoyl-CoA + NAD+ <=> 3-Oxotetradecanoyl-CoA + NADH (R04739, EC 1.1.1.35). Catalysed by 3-hydroxyacyl-CoA dehydrogenase / enoyl-CoA hydratase / 3-hydroxybutyryl-CoA epimerase: fadJ; 3-hydroxyacyl-CoA dehydrogenase / enoyl-CoA hydratase / 3-hydroxybutyryl-CoA epimerase / enoyl-CoA isomerase: fadB.
(8) 3-Oxotetradecanoyl-CoA <=> Lauroyl-CoA + Acetyl-CoA. Lauroyl-CoA + Acetyl-CoA <=> CoA + 3-Oxotetradecanoyl-CoA (R03858, EC 2.3.1.16). Catalysed by acetyl-CoA acyltransferase: fadI, fadA.
(9) Lauroyl-CoA => 2-trans-Dodecenoyl-CoA. Lauroyl-CoA + FAD <=> 2-trans-Dodecenoyl-CoA + FADH2 (R03857, EC 1.3.99.-). Catalysed by acyl-CoA dehydrogenase: BZ21_128.
(10) 2-trans-Dodecenoyl-CoA <=> (S)-3-Hydroxydodecanoyl-CoA. (S)-3-Hydroxydodecanoyl-CoA <=> 2-trans-Dodecenoyl-CoA + H2O (R04170, EC 4.2.1.17). Catalysed by 3-hydroxyacyl-CoA dehydrogenase / enoyl-CoA hydratase / 3-hydroxybutyryl-CoA epimerase: fadJ; 3-hydroxyacyl-CoA dehydrogenase / enoyl-CoA hydratase / 3-hydroxybutyryl-CoA epimerase / enoyl-CoA isomerase: fadB.
(11) (S)-3-Hydroxydodecanoyl-CoA <=> 3-Oxododecanoyl-CoA. (S)-3-Hydroxydodecanoyl-CoA + NAD+ <=> 3-Oxododecanoyl-CoA + NADH + H+ (R04741, EC 1.1.1.35). Catalysed by 3-hydroxyacyl-CoA dehydrogenase / enoyl-CoA hydratase / 3-hydroxybutyryl-CoA epimerase: fadJ; 3-hydroxyacyl-CoA dehydrogenase / enoyl-CoA hydratase / 3-hydroxybutyryl-CoA epimerase / enoyl-CoA isomerase: fadB.
(12) 3-Oxododecanoyl-CoA <=> Decanoyl-CoA + Acetyl-CoA. Decanoyl-CoA + Acetyl-CoA <=> CoA + 3-Oxododecanoyl-CoA (R04742, EC 2.3.1.16). Catalysed by acetyl-CoA acyltransferase: fadI, fadA.
(13) Decanoyl-CoA => trans-Dec-2-enoyl-CoA. Decanoyl-CoA + FAD <=> trans-Dec-2-enoyl-CoA + FADH2 (R04754, EC 1.3.99.-). Catalysed by acyl-CoA dehydrogenase: BZ21_128.
(14) trans-Dec-2-enoyl-CoA <=> (S)-Hydroxydecanoyl-CoA. (S)-Hydroxydecanoyl-CoA <=> trans-Dec-2-enoyl-CoA + H2O (R04744, EC 4.2.1.17). Catalysed by 3-hydroxyacyl-CoA dehydrogenase / enoyl-CoA hydratase / 3-hydroxybutyryl-CoA epimerase: fadJ; 3-hydroxyacyl-CoA dehydrogenase / enoyl-CoA hydratase / 3-hydroxybutyryl-CoA epimerase / enoyl-CoA isomerase: fadB.
(15) (S)-Hydroxydecanoyl-CoA <=> 3-Oxodecanoyl-CoA. Reaction R04743. No gene is listed for this step.
(16) 3-Oxodecanoyl-CoA <=> Octanoyl-CoA + Acetyl-CoA. Octanoyl-CoA + Acetyl-CoA <=> CoA + 3-Oxodecanoyl-CoA (R03778, EC 2.3.1.16). Catalysed by acetyl-CoA acyltransferase: fadI, fadA.
(17) Octanoyl-CoA => trans-Oct-2-enoyl-CoA. Octanoyl-CoA + FAD <=> trans-Oct-2-enoyl-CoA + FADH2 (R03777, EC 1.3.99.-). Catalysed by acyl-CoA dehydrogenase: BZ21_128.
(18) trans-Oct-2-enoyl-CoA <=> (S)-3-Hydroxyoctanoyl-CoA. (S)-3-Hydroxyoctanoyl-CoA <=> trans-Oct-2-enoyl-CoA + H2O (R04746, EC 4.2.1.17). Catalysed by 3-hydroxyacyl-CoA dehydrogenase / enoyl-CoA hydratase / 3-hydroxybutyryl-CoA epimerase: fadJ; 3-hydroxyacyl-CoA dehydrogenase / enoyl-CoA hydratase / 3-hydroxybutyryl-CoA epimerase / enoyl-CoA isomerase: fadB.
(19) (S)-3-Hydroxyoctanoyl-CoA <=> 3-Oxooctanoyl-CoA. (S)-3-Hydroxyoctanoyl-CoA + NAD+ <=> 3-Oxooctanoyl-CoA + NADH + H+ (R04745, EC 1.1.1.35). Catalysed by 3-hydroxyacyl-CoA dehydrogenase / enoyl-CoA hydratase / 3-hydroxybutyryl-CoA epimerase: fadJ; 3-hydroxyacyl-CoA dehydrogenase / enoyl-CoA hydratase / 3-hydroxybutyryl-CoA epimerase / enoyl-CoA isomerase: fadB.
(20) 3-Oxooctanoyl-CoA <=> Hexanoyl-CoA + Acetyl-CoA. Hexanoyl-CoA + Acetyl-CoA <=> CoA + 3-Oxooctanoyl-CoA (R04747, EC 2.3.1.16). Catalysed by acetyl-CoA acyltransferase: fadI, fadA.
(21) Hexanoyl-CoA => trans-Hex-2-enoyl-CoA. Hexanoyl-CoA + FAD <=> trans-Hex-2-enoyl-CoA + FADH2 (R04751, EC 1.3.99.-). Catalysed by acyl-CoA dehydrogenase: BZ21_128.
(22) trans-Hex-2-enoyl-CoA <=> (S)-Hydroxyhexanoyl-CoA. (S)-Hydroxyhexanoyl-CoA <=> trans-Hex-2-enoyl-CoA + H2O (R04749, EC 4.2.1.17). Catalysed by 3-hydroxyacyl-CoA dehydrogenase / enoyl-CoA hydratase / 3-hydroxybutyryl-CoA epimerase: fadJ; 3-hydroxyacyl-CoA dehydrogenase / enoyl-CoA hydratase / 3-hydroxybutyryl-CoA epimerase / enoyl-CoA isomerase: fadB.
(23) (S)-Hydroxyhexanoyl-CoA <=> 3-Oxohexanoyl-CoA. (S)-Hydroxyhexanoyl-CoA + NAD+ <=> 3-Oxohexanoyl-CoA + NADH + H+ (R04748, EC 1.1.1.35). Catalysed by 3-hydroxyacyl-CoA dehydrogenase / enoyl-CoA hydratase / 3-hydroxybutyryl-CoA epimerase: fadJ; 3-hydroxyacyl-CoA dehydrogenase / enoyl-CoA hydratase / 3-hydroxybutyryl-CoA epimerase / enoyl-CoA isomerase: fadB.
(24) 3-Oxohexanoyl-CoA <=> Butanoyl-CoA + Acetyl-CoA. Acetyl-CoA + Butanoyl-CoA <=> CoA + 3-Oxohexanoyl-CoA (R01177, EC 2.3.1.16). Catalysed by acetyl-CoA acyltransferase: fadI, fadA.
(25) Butanoyl-CoA => Crotonoyl-CoA. Butanoyl-CoA + FAD <=> FADH2 + Crotonoyl-CoA (R01175, EC 1.3.99.-). Catalysed by acyl-CoA dehydrogenase: BZ21_128.
(26) Crotonoyl-CoA <=> (S)-3-Hydroxybutanoyl-CoA. (S)-3-Hydroxybutanoyl-CoA <=> Crotonoyl-CoA + H2O (R03026, EC 4.2.1.17). Catalysed by 3-hydroxyacyl-CoA dehydrogenase / enoyl-CoA hydratase / 3-hydroxybutyryl-CoA epimerase: fadJ; 3-hydroxyacyl-CoA dehydrogenase / enoyl-CoA hydratase / 3-hydroxybutyryl-CoA epimerase / enoyl-CoA isomerase: fadB.
(27) (S)-3-Hydroxybutanoyl-CoA <=> Acetoacetyl-CoA. (S)-3-Hydroxybutanoyl-CoA + NAD+ <=> Acetoacetyl-CoA + NADH + H+ (R01975, EC 1.1.1.35). Catalysed by 3-hydroxyacyl-CoA dehydrogenase / enoyl-CoA hydratase / 3-hydroxybutyryl-CoA epimerase: fadJ; 3-hydroxyacyl-CoA dehydrogenase / enoyl-CoA hydratase / 3-hydroxybutyryl-CoA epimerase / enoyl-CoA isomerase: fadB.
(28) Acetoacetyl-CoA <=> Acetyl-CoA. 2 Acetyl-CoA <=> CoA + Acetoacetyl-CoA (R00238, EC 2.3.1.16). Catalysed by acetyl-CoA acyltransferase: fadI, fadA.

## Further reactions
  Hexadecanoic acid <=> Palmitoyl-CoA. ATP + Hexadecanoic acid + CoA <=> AMP + Palmitoyl-CoA + Diphosphate (R01280, EC 6.2.1.3). Catalysed by long-chain-fatty-acid---CoA ligase: BZ21_1337, BZ21_4058.
  (S)-3-Hydroxybutanoyl-CoA <=> (R)-3-Hydroxybutanoyl-CoA (R03276, EC 5.1.2.3). Catalysed by 3-hydroxyacyl-CoA dehydrogenase / enoyl-CoA hydratase / 3-hydroxybutyryl-CoA epimerase: fadJ; 3-hydroxyacyl-CoA dehydrogenase / enoyl-CoA hydratase / 3-hydroxybutyryl-CoA epimerase / enoyl-CoA isomerase: fadB.
  Acyl-carrier protein + Long-chain fatty acid <=> Long-chain acyl-[acyl-carrier protein]. ATP + Long-chain fatty acid + Acyl-carrier protein <=> AMP + Diphosphate + Long-chain acyl-[acyl-carrier protein] (R01406, EC 6.2.1.20). Catalysed by acyl-[acyl-carrier-protein]-phospholipid O-acyltransferase / long-chain-fatty-acid--[acyl-carrier-protein] ligase: BZ21_2360.
  cis,cis-3,6-Dodecadienoyl-CoA <=> trans,cis-Lauro-2,6-dienoyl-CoA (R04756, EC 5.3.3.8). Catalysed by 3-hydroxyacyl-CoA dehydrogenase / enoyl-CoA hydratase / 3-hydroxybutyryl-CoA epimerase / enoyl-CoA isomerase: fadB.
  Primary alcohol <=> Aldehyde. Primary alcohol + NAD+ <=> Aldehyde + NADH + H+ (R00623, EC 1.1.1.1). Catalysed by S-(hydroxymethyl)glutathione dehydrogenase / alcohol dehydrogenase: BZ21_855; acetaldehyde dehydrogenase / alcohol dehydrogenase: adhE (BZ21_1384); alcohol dehydrogenase: fucO (BZ21_3752).

## Modules complete in this genome
  beta-Oxidation, acyl-CoA synthesis (M00086)
  beta-Oxidation (M00087)
